AGORA 1.03 Lactobacillus pentosus KCA1: genome-scale metabolic model of Lactobacillus pentosus KCA1
AGORA reconstructs the metabolism of human gut microbes semi-automatically (Magnusdottir et al. 2017, PMID 27893703).

The model has 1307 reactions, 1133 metabolites and 856 genes. Metabolites by compartment: cytosol 988, extracellular space 145.

Subsystems (reactions, genes):
- Transport, extracellular: 166, 151
- Glycerophospholipid metabolism: 160, 25
- Exchange/demand reaction: 159, 115
- Fatty acid synthesis: 100, 7
- Cell wall biosynthesis: 71, 36
- Nucleotide interconversion: 67, 36
- Glycolysis/gluconeogenesis: 33, 50
- Folate metabolism: 28, 25
- Pentose phosphate pathway: 26, 31
- Methionine and cysteine metabolism: 24, 25
- Pyrimidine synthesis: 23, 18
- Arginine and proline metabolism: 22, 23
- Starch and sucrose metabolism: 21, 15
- Peptide metabolism: 18, 2
- Ubiquinone and other terpenoid-quinone biosynthesis: 16, 7
- Glycine, serine, alanine, and threonine metabolism: 16, 22
- Valine, leucine, and isoleucine metabolism: 15, 11
- Fructose and mannose metabolism: 15, 17
- Pentose and glucuronate interconversions: 14, 21
- Pyruvate metabolism: 14, 29
- Aminosugar metabolism: 14, 18
- Vitamin B2 metabolism: 13, 14
- Histidine metabolism: 13, 15
- Purine synthesis: 12, 13
- CoA synthesis: 11, 12
- Vitamin B12 metabolism: 11, 1
- Thiamine metabolism: 11, 9
- Phenylalanine metabolism: 11, 20
- Citric acid cycle: 11, 13
- NAD metabolism: 11, 10
- Lysine metabolism: 10, 7
- Tryptophan metabolism: 10, 8
- Alanine and aspartate metabolism: 10, 18
- Glyoxylate and dicarboxylate metabolism: 10, 7
- Propanoate metabolism: 9, 14
- Reactions with no subsystem: 8, 14
- Galactose metabolism: 8, 14
- Vitamin B6 metabolism: 7, 8
- Urea cycle: 7, 6
- Terpenoid backbone biosynthesis: 7, 8
- Pyrimidine catabolism: 7, 6
- Squalene and cholesterol synthesis: 6, 7
- Heme synthesis: 6, 1
- Plant polysaccharide degradation: 6, 4
- Tyrosine metabolism: 5, 10
- Glutathione metabolism: 5, 6
- Butanoate metabolism: 4, 2
- Nucleotide salvage pathway: 4, 6
- Cholesterol metabolism: 4, 5
- Purine catabolism: 3, 7
- Biotin metabolism: 3, 8
- Glutamate metabolism: 3, 3
- Miscellaneous: 3, 2
- Inositol phosphate metabolism: 3, 1
- Nitrogen metabolism: 3, 5
- Sulfur metabolism: 3, 5
- Benzoate degradation: 2, 5
- Fatty acid oxidation: 2, 4
- tRNA Charging: 2, 1
- Others: 2, 6
- Unassigned: 2, 4
- ROS detoxification: 2, 4
- beta-Alanine metabolism: 1, 1
- Phosphonate and phosphinate metabolism: 1, 1
- Aminobenzoate degradation: 1, 1
- Ascorbate and aldarate metabolism: 1, 2
- Tetrahydrobiopterin metabolism: 1, 1
- Lipopolysaccharide biosynthesis: 1, 1
- O-Glycan degradation: 1, 2
- Aminophosphonate metabolism: 1, 1
- Oxidative phosphorylation: 1, 1
- Vitamin A metabolism: 1, 6
- Lipoate metabolism: 1, 3
- Carbon fixation in photosynthetic organisms: 1, 1
- Nucleotide sugar metabolism: 1, 2
- CoA catabolism: 1, 1
- Bile acid synthesis: 1, 6

Biomass reaction biomass189: 0.0079397 10-Formyltetrahydrofolate + 0.0079397 2-Demethylmenaquinone 8 + 0.0079397 5-Methyltetrahydrofolate + 0.0079397 acyl carrier protein + 0.0018061 Peptidoglycan polymer (n subunits) + 0.0079397 Adenosylcobalamin + 0.0018061 Anteisoheptadecanoyllipoteichoic acid (n=24), linked, unsubstituted + 0.0018061 Anteisoheptadecanoyllipoteichoic acid (n=24), linked, N-acetyl-D-glucosamine + 0.0018061 Anteisoheptadecanoyllipoteichoic acid (n=24), linked, D-alanine substituted + 0.0018061 Anteisoheptadecanoyllipoteichoic acid (n=24), linked, glucose substituted + 0.26756 L-alanine + 0.0079397 S-Adenosyl-L-methionine + 0.1934 L-argininium(1+) + 0.14833 L-asparagine + 0.14833 L-aspartate(1-) + 41.2914 ATP + 0.0079397 calcium(2+) + 0.0079397 Chloride + 0.0085871 cardiolipin (tetraoctadecanoyl, n-C18:0) + 0.0085871 cardiolipin (14-methyl-hexadecanoyl, anteiso-C17) + 0.0085871 cardiolipin (15-methyl-hexadecanoyl, iso-C17) + 0.0079397 Coenzyme A + 0.0079397 Co2+ + 0.026124 CTP + 0.0079397 Cu2+ + 0.056954 L-cysteine + 0.014433 dATP + 0.012441 dCTP + 0.012441 dGTP + DNA replication + 0.014433 dTTP + 0.0079397 Flavin adenine dinucleotide oxidized + 0.0079397 Fe2+ + 0.0079397 Fe3+ + 0.26101 L-glutamine + 0.26101 L-glutamate(1-) + 0.40933 Glycine + 0.0018061 glycerol teichoic acid (n=45), linked, unsubstituted + 0.0018061 glycerol teichoic acid (n=45), linked, D-ala substituted + 0.0018061 glycerol teichoic acid (n=45), linked, glucose substituted + 0.0079397 Reduced glutathione + 0.042403 GTP + 41.257 proton + 0.081948 L-histidine + 0.0018061 Isoheptadecanoyllipoteichoic acid (n=24), linked, unsubstituted + 0.0018061 Isoheptadecanoyllipoteichoic acid (n=24), linked, N-acetyl-D-glucosamine + 0.0018061 Isoheptadecanoyllipoteichoic acid (n=24), linked, D-alanine substituted + 0.0018061 Isoheptadecanoyllipoteichoic acid (n=24), linked, glucose substituted + 0.27043 L-isoleucine + 0.0079397 potassium + 0.34746 L-leucine + 0.3237 L-lysinium(1+) + 0.1135 L-methionine + 0.0079397 magnesium + 0.0079397 Mn2+ + 0.0079397 Menaquinone 8 + 0.0079397 Nicotinamide adenine dinucleotide + 0.0079397 Nicotinamide adenine dinucleotide phosphate + 0.0085871 phosphatidylethanolamine (dioctadecanoyl, n-C18:0) + 0.0085871 Phosphatidylethanolamine (14-methyl-hexadecanoyl, anteiso-C17) + 0.0085871 Phosphatidylethanolamine (15-methyl-hexadecanoyl, iso-C17) + 0.0085871 Phosphatidylglycerol (dioctadecanoyl, n-C18:0) + 0.0085871 Phosphatidylglycerol (14-methyl-hexadecanoyl, anteiso-C17) + 0.0085871 Phosphatidylglycerol (15-methyl-hexadecanoyl, iso-C17) + 0.17619 L-phenylalanine + 0.0079397 Protoheme + 0.16103 L-proline + Protein biosynthesis + 0.0079397 Putrescine + 0.0079397 Pyridoxal 5-phosphate + 0.0079397 Ubiquinone-8 + 0.0079397 Riboflavin + RNA transcription + 0.21675 L-serine + 0.0079397 Siroheme + 0.0079397 sulfate + 0.0079397 Spermidine + 0.0018061 Stearoyllipoteichoic acid (n=24), linked, unsubstituted + 0.0018061 Stearoyllipoteichoic acid (n=24), linked, N-acetyl-D-glucosamine + 0.0018061 Stearoyllipoteichoic acid (n=24), linked, D-alanine substituted + 0.0018061 Stearoyllipoteichoic acid (n=24), linked, glucose substituted + 0.0018061 minor teichoic acid (acetylgalactosamine glucose phosphate, n=30) + 0.0079397 5,6,7,8-Tetrahydrofolate + 0.0079397 Thiamine diphosphate + 0.18684 L-threonine + 0.054496 L-tryptophan + 0.11104 L-tyrosine + 0.0018061 Undecaprenyl diphosphate + 0.028225 UTP + 0.30772 L-valine + 0.0079397 Zinc => 0.0072242 Peptidoglycan polymer (n-1 subunits) + 41.257 ADP + 0.0079397 apoprotein + Produced biomass + 0.0079397 Cobinamide + 0.0079397 5,6-Dimethylbenzimidazole + 45.354 Water + 41.2491 hydrogenphosphate + 0.1849 Diphosphate